Lactobacillus_rhamnosus_GG_SEED_model (chan-csu/modelEcnLggExoMetabolomes): Phenylalanine, tyrosine and tryptophan biosynthesis
Organism: Lacticaseibacillus rhamnosus GG
3 reactions and 4 genes.
The model file names no subsystems; reactions are grouped by the subsystem or pathway that their identifiers have in BiGG, VMH, KEGG or MetaCyc, so a group may be only a fragment of its pathway.

1. L-Aspartate:2-oxoglutarate aminotransferase, EC 2.6.1.57, 2.6.1.78
   Oxaloacetate + Pretyrosine <=> L-Aspartate + Prephenate  (unknownCompartment1)
   Genes: COBRAProtein90 [LGG_RS04000] or COBRAProtein93 [LGG_RS10405]

2. N-(5-Phospho-beta-D-ribosyl)anthranilate ketol-isomerase, EC 5.3.1.24
   N-5-phosphoribosyl-anthranilate <=> 1-(2-carboxyphenylamino)-1-deoxyribulose 5-phosphate  (unknownCompartment1)
   Genes: COBRAProtein266 [LGG_RS00490]

3. 1-(2-Carboxyphenylamino)-1-deoxy-D-ribulose-5-phosphate, EC 4.1.1.48
   H+ + 1-(2-carboxyphenylamino)-1-deoxyribulose 5-phosphate => H2O + CO2 + Indoleglycerol phosphate  (unknownCompartment1)
   Genes: COBRAProtein265 [LGG_RS00495]